One subsystem of AGORA2 Staphylococcus aureus M1064, a genome-scale metabolic model of Staphylococcus aureus M1064, version 2.01: 124 reactions and 11 genes.

1. 2-methylpropionyl-ACPmalonyl-[acyl-carrier-protein] C-acyltransferase (decarboxylating), EC 2.3.1.41
   2-methylpropionyl-ACP,isobutyryl-ACP + proton + Malonyl-[acyl-carrier protein] => 4-methyl-3-oxo-pentanoyl-ACP + acyl carrier protein + Carbon dioxide  (cytosol)
   Genes: U5K_RS11220 and U5K_RS11225
   MetaNetX MNXR47568

2. 4-methyl-3-oxo-pentanoyl-ACPNADP+ oxidoreductase, EC 1.1.1.100
   4-methyl-3-oxo-pentanoyl-ACP + proton + Nicotinamide adenine dinucleotide phosphate - reduced <=> 4-methyl-3-hydroxy-pentanoyl-ACP + Nicotinamide adenine dinucleotide phosphate  (cytosol)
   Genes: U5K_RS12855
   MetaNetX MNXR27684

3. 3-methylbutanoyl-ACPmalonyl-[acyl-carrier-protein] C-acyltransferase (decarboxylating), EC 2.3.1.41
   3-methylbutanoyl-ACP,isovaleryl-ACP + proton + Malonyl-[acyl-carrier protein] => 5-methyl-3-oxo-hexanoyl-ACP + acyl carrier protein + Carbon dioxide  (cytosol)
   Genes: U5K_RS11225 and U5K_RS11220
   MetaNetX MNXR47561

4. 5-methyl-3-oxo-hexanoyl-ACPNADP+ oxidoreductase, EC 1.1.1.100
   5-methyl-3-oxo-hexanoyl-ACP + proton + Nicotinamide adenine dinucleotide phosphate - reduced <=> 5-methyl-3-hydroxy-hexanoyl-ACP + Nicotinamide adenine dinucleotide phosphate  (cytosol)
   Genes: U5K_RS12855
   MetaNetX MNXR27659

5. 5-methyl-3-hydroxy-hexanoyl-ACP hydro-lyase, EC 4.2.1.59
   5-methyl-3-hydroxy-hexanoyl-ACP => 5-methyl-trans-hex-2-enoyl-ACP + Water  (cytosol)
   MetaNetX MNXR27660

6. 5-methyl-trans-hex-2-enoyl-ACPNAD+ oxidoreductase (A-specific), EC 1.3.1.9
   5-methyl-trans-hex-2-enoyl-ACP + proton + Nicotinamide adenine dinucleotide - reduced => 5-methyl-hexanoyl-ACP + Nicotinamide adenine dinucleotide  (cytosol)
   Genes: U5K_RS11355
   MetaNetX MNXR27713

7. 5-methyl-hexanoyl-ACPmalonyl-[acyl-carrier-protein] C-acyltransferase (decarboxylating), EC 2.3.1.41
   5-methyl-hexanoyl-ACP + proton + Malonyl-[acyl-carrier protein] => 7-methyl-3-oxo-octanoyl-ACP + acyl carrier protein + Carbon dioxide  (cytosol)
   Genes: U5K_RS11220 and U5K_RS11225
   MetaNetX MNXR47562

8. 7-methyl-3-oxo-octanoyl-ACPNADP+ oxidoreductase, EC 1.1.1.100
   7-methyl-3-oxo-octanoyl-ACP + proton + Nicotinamide adenine dinucleotide phosphate - reduced <=> 7-methyl-3-hydroxy-octanoyl-ACP + Nicotinamide adenine dinucleotide phosphate  (cytosol)
   Genes: U5K_RS12855
   MetaNetX MNXR27663

9. 7-methyl-3-hydroxy-octanoyl-ACP hydro-lyase, EC 4.2.1.59
   7-methyl-3-hydroxy-octanoyl-ACP => 7-methyl-trans-oct-2-enoyl-ACP + Water  (cytosol)
   MetaNetX MNXR27664

10. 7-methyl-trans-oct-2-enoyl-ACPNAD+ oxidoreductase (A-specific), EC 1.3.1.9
   7-methyl-trans-oct-2-enoyl-ACP + proton + Nicotinamide adenine dinucleotide - reduced => 7-methyl-octanoyl-ACP + Nicotinamide adenine dinucleotide  (cytosol)
   Genes: U5K_RS11355
   MetaNetX MNXR27714

11. 7-methyl-octanoyl-ACPmalonyl-[acyl-carrier-protein] C-acyltransferase (decarboxylating), EC 2.3.1.41
   7-methyl-octanoyl-ACP + proton + Malonyl-[acyl-carrier protein] => 9-methyl-3-oxo-decanoyl-ACP + acyl carrier protein + Carbon dioxide  (cytosol)
   Genes: U5K_RS11220 and U5K_RS11225
   MetaNetX MNXR47563

12. 9-methyl-3-oxo-decanoyl-ACPNADP+ oxidoreductase, EC 1.1.1.100
   9-methyl-3-oxo-decanoyl-ACP + proton + Nicotinamide adenine dinucleotide phosphate - reduced <=> 9-methyl-3-hydroxy-decanoyl-ACP + Nicotinamide adenine dinucleotide phosphate  (cytosol)
   Genes: U5K_RS12855
   MetaNetX MNXR27667

13. 9-methyl-3-hydroxy-decanoyl-ACP hydro-lyase, EC 4.2.1.59
   9-methyl-3-hydroxy-decanoyl-ACP => 9-methyl-trans-dec-2-enoyl-ACP + Water  (cytosol)
   MetaNetX MNXR27668

14. 9-methyl-trans-dec-2-enoyl-ACPNAD+ oxidoreductase (A-specific), EC 1.3.1.9
   9-methyl-trans-dec-2-enoyl-ACP + proton + Nicotinamide adenine dinucleotide - reduced => 9-methyl-decanoyl-ACP + Nicotinamide adenine dinucleotide  (cytosol)
   Genes: U5K_RS11355
   MetaNetX MNXR27715

15. 9-methyl-decanoyl-ACPmalonyl-[acyl-carrier-protein] C-acyltransferase (decarboxylating), EC 2.3.1.41
   9-methyl-decanoyl-ACP + proton + Malonyl-[acyl-carrier protein] => 11-methyl-3-oxo-dodecanoyl-ACP + acyl carrier protein + Carbon dioxide  (cytosol)
   Genes: U5K_RS11225 and U5K_RS11220
   MetaNetX MNXR47564

16. 11-methyl-3-oxo-dodecanoyl-ACPNADP+ oxidoreductase, EC 1.1.1.100
   11-methyl-3-oxo-dodecanoyl-ACP + proton + Nicotinamide adenine dinucleotide phosphate - reduced <=> 11-methyl-3-hydroxy-dodecanoyl-ACP + Nicotinamide adenine dinucleotide phosphate  (cytosol)
   Genes: U5K_RS12855
   MetaNetX MNXR27671

17. 11-methyl-3-hydroxy-dodecanoyl-ACP hydro-lyase, EC 4.2.1.59
   11-methyl-3-hydroxy-dodecanoyl-ACP => 11-methyl-trans-dodec-2-enoyl-ACP + Water  (cytosol)
   MetaNetX MNXR27672

18. 11-methyl-trans-dodec-2-enoyl-ACPNAD+ oxidoreductase (A-specific), EC 1.3.1.9
   11-methyl-trans-dodec-2-enoyl-ACP + proton + Nicotinamide adenine dinucleotide - reduced => 11-methyl-dodecanoyl-ACP + Nicotinamide adenine dinucleotide  (cytosol)
   Genes: U5K_RS11355
   MetaNetX MNXR27716

19. 11-methyl-dodecanoyl-ACPmalonyl-[acyl-carrier-protein] C-acyltransferase (decarboxylating), EC 2.3.1.41
   11-methyl-dodecanoyl-ACP + proton + Malonyl-[acyl-carrier protein] => 13-methyl-3-oxo-tetra-decanoyl-ACP + acyl carrier protein + Carbon dioxide  (cytosol)
   Genes: U5K_RS11225 and U5K_RS11220
   MetaNetX MNXR47565

20. 13-methyl-3-oxo-tetra-decanoyl-ACPNADP+ oxidoreductase, EC 1.1.1.100
   13-methyl-3-oxo-tetra-decanoyl-ACP + proton + Nicotinamide adenine dinucleotide phosphate - reduced <=> 13-methyl-3-hydroxy-tetra-decanoyl-ACP + Nicotinamide adenine dinucleotide phosphate  (cytosol)
   Genes: U5K_RS12855
   MetaNetX MNXR27675

21. 13-methyl-3-hydroxy-tetra-decanoyl-ACP hydro-lyase, EC 4.2.1.59
   13-methyl-3-hydroxy-tetra-decanoyl-ACP => 13-methyl-trans-tetra-dec-2-enoyl-ACP + Water  (cytosol)
   MetaNetX MNXR27676

22. 13-methyl-trans-tetra-dec-2-enoyl-ACPNAD+ oxidoreductase (A-specific), EC 1.3.1.9
   13-methyl-trans-tetra-dec-2-enoyl-ACP + proton + Nicotinamide adenine dinucleotide - reduced => 13-methyl-tetra-decanoyl-ACP + Nicotinamide adenine dinucleotide  (cytosol)
   Genes: U5K_RS11355
   MetaNetX MNXR27717

23. 13-methyl-tetra-decanoyl-ACPmalonyl-[acyl-carrier-protein] C-acyltransferase (decarboxylating), EC 2.3.1.41
   13-methyl-tetra-decanoyl-ACP + proton + Malonyl-[acyl-carrier protein] => 15-methyl-3-oxo-hexa-decanoyl-ACP + acyl carrier protein + Carbon dioxide  (cytosol)
   Genes: U5K_RS11220 and U5K_RS11225
   MetaNetX MNXR47566

24. 15-methyl-3-oxo-hexa-decanoyl-ACPNADP+ oxidoreductase, EC 1.1.1.100
   15-methyl-3-oxo-hexa-decanoyl-ACP + proton + Nicotinamide adenine dinucleotide phosphate - reduced <=> 15-methyl-3-hydroxy-hexa-decanoyl-ACP + Nicotinamide adenine dinucleotide phosphate  (cytosol)
   Genes: U5K_RS12855
   MetaNetX MNXR27679

25. 15-methyl-3-hydroxy-hexa-decanoyl-ACP hydro-lyase, EC 4.2.1.59
   15-methyl-3-hydroxy-hexa-decanoyl-ACP => 15-methyl-trans-hexa-dec-2-enoyl-ACP + Water  (cytosol)
   MetaNetX MNXR27680

26. 15-methyl-trans-hexa-dec-2-enoyl-ACPNAD+ oxidoreductase (A-specific), EC 1.3.1.9
   15-methyl-trans-hexa-dec-2-enoyl-ACP + proton + Nicotinamide adenine dinucleotide - reduced => 15-methyl-hexa-decanoyl-ACP + Nicotinamide adenine dinucleotide  (cytosol)
   Genes: U5K_RS11355
   MetaNetX MNXR27718

27. 4-methyl-3-oxo-hexanoyl-ACPmalonyl-[acyl-carrier-protein] C-acyltransferase (decarboxylating), EC 2.3.1.41
   2-methylbutanoyl-ACP,2-methylbutyryl-ACP + proton + Malonyl-[acyl-carrier protein] => 4-methyl-3-oxo-hexanoyl-ACP + acyl carrier protein + Carbon dioxide  (cytosol)
   Genes: U5K_RS11225 and U5K_RS11220
   MetaNetX MNXR47554

28. 4-methyl-3-oxo-hexanoyl-ACPNADP+ oxidoreductase, EC 1.1.1.100
   4-methyl-3-oxo-hexanoyl-ACP + proton + Nicotinamide adenine dinucleotide phosphate - reduced <=> 4-methyl-3-hydroxy-hexanoyl-ACP + Nicotinamide adenine dinucleotide phosphate  (cytosol)
   Genes: U5K_RS12855
   MetaNetX MNXR27634

29. 4-methyl-3-hydroxy-hexanoyl-ACP hydro-lyase, EC 4.2.1.59
   4-methyl-3-hydroxy-hexanoyl-ACP => 4-methyl-trans-hex-2-enoyl-ACP + Water  (cytosol)
   MetaNetX MNXR27635

30. 4-methyl-trans-hex-2-enoyl-ACPNAD+ oxidoreductase (A-specific), EC 1.3.1.9
   4-methyl-trans-hex-2-enoyl-ACP + proton + Nicotinamide adenine dinucleotide - reduced => 4-methyl-hexanoyl-ACP + Nicotinamide adenine dinucleotide  (cytosol)
   Genes: U5K_RS11355
   MetaNetX MNXR27707

31. 4-methyl-hexanoyl-ACPmalonyl-[acyl-carrier-protein] C-acyltransferase (decarboxylating), EC 2.3.1.41
   4-methyl-hexanoyl-ACP + proton + Malonyl-[acyl-carrier protein] => 6-methyl-3-oxo-octanoyl-ACP + acyl carrier protein + Carbon dioxide  (cytosol)
   Genes: U5K_RS11220 and U5K_RS11225
   MetaNetX MNXR47555

32. 6-methyl-3-oxo-octanoyl-ACPNADP+ oxidoreductase, EC 1.1.1.100
   6-methyl-3-oxo-octanoyl-ACP + proton + Nicotinamide adenine dinucleotide phosphate - reduced <=> 6-methyl-3-hydroxy-octanoyl-ACP + Nicotinamide adenine dinucleotide phosphate  (cytosol)
   Genes: U5K_RS12855
   MetaNetX MNXR27638

33. 6-methyl-3-hydroxy-octanoyl-ACP hydro-lyase, EC 4.2.1.59
   6-methyl-3-hydroxy-octanoyl-ACP => 6-methyl-trans-oct-2-enoyl-ACP + Water  (cytosol)
   MetaNetX MNXR27639

34. 6-methyl-trans-oct-2-enoyl-ACPNAD+ oxidoreductase (A-specific), EC 1.3.1.9
   6-methyl-trans-oct-2-enoyl-ACP + proton + Nicotinamide adenine dinucleotide - reduced => 6-methyl-octanoyl-ACP + Nicotinamide adenine dinucleotide  (cytosol)
   Genes: U5K_RS11355
   MetaNetX MNXR27708

35. 6-methyl-octanoyl-ACPmalonyl-[acyl-carrier-protein] C-acyltransferase (decarboxylating), EC 2.3.1.41
   6-methyl-octanoyl-ACP + proton + Malonyl-[acyl-carrier protein] => 8-methyl-3-oxo-decanoyl-ACP + acyl carrier protein + Carbon dioxide  (cytosol)
   Genes: U5K_RS11220 and U5K_RS11225
   MetaNetX MNXR47556

36. 8-methyl-3-oxo-decanoyl-ACPNADP+ oxidoreductase, EC 1.1.1.100
   8-methyl-3-oxo-decanoyl-ACP + proton + Nicotinamide adenine dinucleotide phosphate - reduced <=> 8-methyl-3-hydroxy-decanoyl-ACP + Nicotinamide adenine dinucleotide phosphate  (cytosol)
   Genes: U5K_RS12855
   MetaNetX MNXR27642

37. 8-methyl-3-hydroxy-decanoyl-ACP hydro-lyase, EC 4.2.1.59
   8-methyl-3-hydroxy-decanoyl-ACP => 8-methyl-trans-dec-2-enoyl-ACP + Water  (cytosol)
   MetaNetX MNXR27643

38. 8-methyl-trans-dec-2-enoyl-ACPNAD+ oxidoreductase (A-specific), EC 1.3.1.9
   8-methyl-trans-dec-2-enoyl-ACP + proton + Nicotinamide adenine dinucleotide - reduced => 8-methyl-decanoyl-ACP + Nicotinamide adenine dinucleotide  (cytosol)
   Genes: U5K_RS11355
   MetaNetX MNXR27709

39. 8-methyl-decanoyl-ACPmalonyl-[acyl-carrier-protein] C-acyltransferase (decarboxylating), EC 2.3.1.41
   8-methyl-decanoyl-ACP + proton + Malonyl-[acyl-carrier protein] => 10-methyl-3-oxo-dodecanoyl-ACP + acyl carrier protein + Carbon dioxide  (cytosol)
   Genes: U5K_RS11220 and U5K_RS11225
   MetaNetX MNXR47557

40. 10-methyl-3-oxo-dodecanoyl-ACPNADP+ oxidoreductase, EC 1.1.1.100
   10-methyl-3-oxo-dodecanoyl-ACP + proton + Nicotinamide adenine dinucleotide phosphate - reduced <=> 10-methyl-3-hydroxy-dodecanoyl-ACP + Nicotinamide adenine dinucleotide phosphate  (cytosol)
   Genes: U5K_RS12855
   MetaNetX MNXR27646

41. 10-methyl-3-hydroxy-dodecanoyl-ACP hydro-lyase, EC 4.2.1.59
   10-methyl-3-hydroxy-dodecanoyl-ACP => 10-methyl-trans-dodec-2-enoyl-ACP + Water  (cytosol)
   MetaNetX MNXR27647

42. 10-methyl-trans-dodec-2-enoyl-ACPNAD+ oxidoreductase (A-specific), EC 1.3.1.9
   10-methyl-trans-dodec-2-enoyl-ACP + proton + Nicotinamide adenine dinucleotide - reduced => 10-methyl-dodecanoyl-ACP + Nicotinamide adenine dinucleotide  (cytosol)
   Genes: U5K_RS11355
   MetaNetX MNXR27710

43. 10-methyl-dodecanoyl-ACPmalonyl-[acyl-carrier-protein] C-acyltransferase (decarboxylating), EC 2.3.1.41
   10-methyl-dodecanoyl-ACP + proton + Malonyl-[acyl-carrier protein] => 12-methyl-3-oxo-tetra-decanoyl-ACP + acyl carrier protein + Carbon dioxide  (cytosol)
   Genes: U5K_RS11220 and U5K_RS11225
   MetaNetX MNXR47558

44. 12-methyl-3-oxo-tetra-decanoyl-ACPNADP+ oxidoreductase, EC 1.1.1.100
   12-methyl-3-oxo-tetra-decanoyl-ACP + proton + Nicotinamide adenine dinucleotide phosphate - reduced <=> 12-methyl-3-hydroxy-tetra-decanoyl-ACP + Nicotinamide adenine dinucleotide phosphate  (cytosol)
   Genes: U5K_RS12855
   MetaNetX MNXR27650

45. 12-methyl-3-hydroxy-tetra-decanoyl-ACP hydro-lyase, EC 4.2.1.59
   12-methyl-3-hydroxy-tetra-decanoyl-ACP => 12-methyl-trans-tetra-dec-2-enoyl-ACP + Water  (cytosol)
   MetaNetX MNXR27651

46. 12-methyl-trans-tetra-dec-2-enoyl-ACPNAD+ oxidoreductase (A-specific), EC 1.3.1.9
   12-methyl-trans-tetra-dec-2-enoyl-ACP + proton + Nicotinamide adenine dinucleotide - reduced => 12-methyl-tetra-decanoyl-ACP + Nicotinamide adenine dinucleotide  (cytosol)
   Genes: U5K_RS11355
   MetaNetX MNXR27711

47. 12-methyl-tetra-decanoyl-ACPmalonyl-[acyl-carrier-protein] C-acyltransferase (decarboxylating), EC 2.3.1.41
   12-methyl-tetra-decanoyl-ACP + proton + Malonyl-[acyl-carrier protein] => 14-methyl-3-oxo-hexa-decanoyl-ACP + acyl carrier protein + Carbon dioxide  (cytosol)
   Genes: U5K_RS11220 and U5K_RS11225
   MetaNetX MNXR47559

48. 14-methyl-3-oxo-hexa-decanoyl-ACPNADP+ oxidoreductase, EC 1.1.1.100
   14-methyl-3-oxo-hexa-decanoyl-ACP + proton + Nicotinamide adenine dinucleotide phosphate - reduced <=> 14-methyl-3-hydroxy-hexa-decanoyl-ACP + Nicotinamide adenine dinucleotide phosphate  (cytosol)
   Genes: U5K_RS12855
   MetaNetX MNXR27654

49. 14-methyl-3-hydroxy-hexa-decanoyl-ACP hydro-lyase, EC 4.2.1.59
   14-methyl-3-hydroxy-hexa-decanoyl-ACP => 14-methyl-trans-hexa-dec-2-enoyl-ACP + Water  (cytosol)
   MetaNetX MNXR27655

50. 14-methyl-trans-hexa-dec-2-enoyl-ACPNAD+ oxidoreductase (A-specific), EC 1.3.1.9
   14-methyl-trans-hexa-dec-2-enoyl-ACP + proton + Nicotinamide adenine dinucleotide - reduced => 14-methyl-hexa-decanoyl-ACP + Nicotinamide adenine dinucleotide  (cytosol)
   Genes: U5K_RS11355
   MetaNetX MNXR27712

51. acyl-CoA dehydrogenase (octanoyl-CoA), reversed, EC 1.3.8.7, 1.3.8.8
   proton + Nicotinamide adenine dinucleotide - reduced + trans-Oct-2-enoyl-CoA => Nicotinamide adenine dinucleotide + Octanoyl-CoA (n-C8:0CoA)  (cytosol)
   Genes: U5K_RS03990 or U5K_RS07115
   MetaNetX MNXR415

52. acyl-CoA dehydrogenase (decanoyl-CoA), reversed, EC 1.3.8.7, 1.3.8.8
   trans-Dec-2-enoyl-CoA + proton + Nicotinamide adenine dinucleotide - reduced => Decanoyl-CoA (n-C10:0CoA) + Nicotinamide adenine dinucleotide  (cytosol)
   Genes: U5K_RS03990 or U5K_RS07115
   MetaNetX MNXR417

53. acyl-CoA dehydrogenase (dodecanoyl-CoA), reversed, EC 1.3.8.7, 1.3.8.8
   trans-Dodec-2-enoyl-CoA + proton + Nicotinamide adenine dinucleotide - reduced => Dodecanoyl-CoA (n-C12:0CoA) + Nicotinamide adenine dinucleotide  (cytosol)
   Genes: U5K_RS07115 or U5K_RS03990
   MetaNetX MNXR419

54. acyl-CoA dehydrogenase (tetradecanoyl-CoA), reversed, EC 1.3.8.7, 1.3.8.8
   proton + Nicotinamide adenine dinucleotide - reduced + trans-Tetradec-2-enoyl-CoA => Nicotinamide adenine dinucleotide + Tetradecanoyl-CoA (n-C14:0CoA)  (cytosol)
   Genes: U5K_RS03990 or U5K_RS07115
   MetaNetX MNXR421

55. acyl-CoA dehydrogenase (hexadecanoyl-CoA), irreversible, EC 1.3.8.7, 1.3.8.8
   proton + trans-Hexadec-2-enoyl-CoA + Nicotinamide adenine dinucleotide - reduced => Nicotinamide adenine dinucleotide + Palmitoyl-CoA (n-C16:0CoA)  (cytosol)
   Genes: U5K_RS03990 or U5K_RS07115
   MetaNetX MNXR423

56. 10-methyl-trans-undec-2-enoyl-ACPNAD+ oxidoreductase (A-specific), EC 1.3.1.9
   10-methyl-trans-undec-2-enoyl-ACP + proton + Nicotinamide adenine dinucleotide - reduced => 10-methyl-undecanoyl-ACP + Nicotinamide adenine dinucleotide  (cytosol)
   Genes: U5K_RS11355
   MetaNetX MNXR27722

57. 10-methyl-undecanoyl-ACPmalonyl-[acyl-carrier-protein] C-acyltransferase (decarboxylating), EC 2.3.1.41
   10-methyl-undecanoyl-ACP + proton + Malonyl-[acyl-carrier protein] => 12-methyl-3-oxo-tridecanoyl-ACP + acyl carrier protein + Carbon dioxide  (cytosol)
   Genes: U5K_RS11225 and U5K_RS11220
   MetaNetX MNXR47572

58. 12-methyl-3-oxo-tridecanoyl-ACPNADP+ oxidoreductase, EC 1.1.1.100
   12-methyl-3-oxo-tridecanoyl-ACP + proton + Nicotinamide adenine dinucleotide phosphate - reduced <=> 12-methyl-3-hydroxy-tridecanoyl-ACP + Nicotinamide adenine dinucleotide phosphate  (cytosol)
   Genes: U5K_RS12855
   MetaNetX MNXR27700

59. 12-methyl-trans-tridec-2-enoyl-ACPNAD+ oxidoreductase (A-specific), EC 1.3.1.9
   12-methyl-trans-tridec-2-enoyl-ACP + proton + Nicotinamide adenine dinucleotide - reduced => 12-methyl-tridecanoyl-ACP + Nicotinamide adenine dinucleotide  (cytosol)
   Genes: U5K_RS11355
   MetaNetX MNXR27723

60. 12-methyl-tridecanoyl-ACPmalonyl-[acyl-carrier-protein] C-acyltransferase (decarboxylating), EC 2.3.1.41
   12-methyl-tridecanoyl-ACP + proton + Malonyl-[acyl-carrier protein] => 14-methyl-3-oxo-pentadecanoyl-ACP + acyl carrier protein + Carbon dioxide  (cytosol)
   Genes: U5K_RS11220 and U5K_RS11225
   MetaNetX MNXR47573

61. 14-methyl-3-oxo-pentadecanoyl-ACPNADP+ oxidoreductase, EC 1.1.1.100
   14-methyl-3-oxo-pentadecanoyl-ACP + proton + Nicotinamide adenine dinucleotide phosphate - reduced <=> 14-methyl-3-hydroxy-pentadecanoyl-ACP + Nicotinamide adenine dinucleotide phosphate  (cytosol)
   Genes: U5K_RS12855
   MetaNetX MNXR27704

62. 14-methyl-trans-pentadec-2-enoyl-ACPNAD+ oxidoreductase (A-specific), EC 1.3.1.9
   14-methyl-trans-pentadec-2-enoyl-ACP + proton + Nicotinamide adenine dinucleotide - reduced => 14-methyl-pentadecanoyl-ACP + Nicotinamide adenine dinucleotide  (cytosol)
   Genes: U5K_RS11355
   MetaNetX MNXR27724

63. 4-methyl-trans-pent-2-enoyl-ACPNAD+ oxidoreductase (A-specific), EC 1.3.1.9
   4-methyl-trans-pent-2-enoyl-ACP + proton + Nicotinamide adenine dinucleotide - reduced => 4-methyl-pentanoyl-ACP + Nicotinamide adenine dinucleotide  (cytosol)
   Genes: U5K_RS11355
   MetaNetX MNXR27719

64. 4-methyl-pentanoyl-ACPmalonyl-[acyl-carrier-protein] C-acyltransferase (decarboxylating), EC 2.3.1.41
   4-methyl-pentanoyl-ACP + proton + Malonyl-[acyl-carrier protein] => 6-methyl-3-oxo-heptanoyl-ACP + acyl carrier protein + Carbon dioxide  (cytosol)
   Genes: U5K_RS11220 and U5K_RS11225
   MetaNetX MNXR47569

65. 6-methyl-3-oxo-heptanoyl-ACPNADP+ oxidoreductase, EC 1.1.1.100
   6-methyl-3-oxo-heptanoyl-ACP + proton + Nicotinamide adenine dinucleotide phosphate - reduced <=> 6-methyl-3-hydroxy-heptanoyl-ACP + Nicotinamide adenine dinucleotide phosphate  (cytosol)
   Genes: U5K_RS12855
   MetaNetX MNXR27688

66. 6-methyl-trans-hept-2-enoyl-ACPNAD+ oxidoreductase (A-specific), EC 1.3.1.9
   6-methyl-trans-hept-2-enoyl-ACP + proton + Nicotinamide adenine dinucleotide - reduced => 6-methyl-heptanoyl-ACP + Nicotinamide adenine dinucleotide  (cytosol)
   Genes: U5K_RS11355
   MetaNetX MNXR27720

67. 6-methyl-heptanoyl-ACPmalonyl-[acyl-carrier-protein] C-acyltransferase (decarboxylating), EC 2.3.1.41
   6-methyl-heptanoyl-ACP + proton + Malonyl-[acyl-carrier protein] => 8-methyl-3-oxo-nonanoyl-ACP + acyl carrier protein + Carbon dioxide  (cytosol)
   Genes: U5K_RS11225 and U5K_RS11220
   MetaNetX MNXR47570

68. 8-methyl-3-oxo-nonanoyl-ACPNADP+ oxidoreductase, EC 1.1.1.100
   8-methyl-3-oxo-nonanoyl-ACP + proton + Nicotinamide adenine dinucleotide phosphate - reduced <=> 8-methyl-3-hydroxy-nonanoyl-ACP + Nicotinamide adenine dinucleotide phosphate  (cytosol)
   Genes: U5K_RS12855
   MetaNetX MNXR27692

69. 8-methyl-trans-non-2-enoyl-ACPNAD+ oxidoreductase (A-specific), EC 1.3.1.9
   8-methyl-trans-non-2-enoyl-ACP + proton + Nicotinamide adenine dinucleotide - reduced => 8-methyl-nonanoyl-ACP + Nicotinamide adenine dinucleotide  (cytosol)
   Genes: U5K_RS11355
   MetaNetX MNXR27721

70. 8-methyl-nonanoyl-ACPmalonyl-[acyl-carrier-protein] C-acyltransferase (decarboxylating), EC 2.3.1.41
   8-methyl-nonanoyl-ACP + proton + Malonyl-[acyl-carrier protein] => 10-methyl-3-oxo-undecanoyl-ACP + acyl carrier protein + Carbon dioxide  (cytosol)
   Genes: U5K_RS11225 and U5K_RS11220
   MetaNetX MNXR47571

71. 10-methyl-3-oxo-undecanoyl-ACPNADP+ oxidoreductase, EC 1.1.1.100
   10-methyl-3-oxo-undecanoyl-ACP + proton + Nicotinamide adenine dinucleotide phosphate - reduced <=> 10-methyl-3-hydroxy-undecanoyl-ACP + Nicotinamide adenine dinucleotide phosphate  (cytosol)
   Genes: U5K_RS12855
   MetaNetX MNXR27696

72. 2-Methylprop-2-enoyl-CoA (2-Methylbut-2-enoyl-CoA), EC 4.2.1.17
   2-methylcrotonoyl-CoA(4-) + Water <=> (2S,3S)-3-hydroxy-2-methylbutanoyl-CoA(4-)  (cytosol)
   Genes: U5K_RS07380
   MetaNetX MNXR1873

73. 3-hydroxyacyl-CoA dehydrogenase (2-Methylacetoacetyl-CoA), EC 1.1.1.35
   (2S,3S)-3-hydroxy-2-methylbutanoyl-CoA(4-) + Nicotinamide adenine dinucleotide <=> 2-methylacetoacetyl-CoA(4-) + proton + Nicotinamide adenine dinucleotide - reduced  (cytosol)
   Genes: U5K_RS07380 and (U5K_RS07380 or U5K_RS04320)
   MetaNetX MNXR2909

74. Fatty-Acid- Coenzyme A Ligase (Tetradecanoate), EC 6.2.1.3
   ATP + Coenzyme A + tetradecanoate (n-C14:0) => AMP + Diphosphate + Tetradecanoyl-CoA (n-C14:0CoA)  (cytosol)
   Genes: U5K_RS09375 or U5K_RS07390 or U5K_RS07135

75. C160 Fatty Acid Activation, EC 6.2.1.3
   ATP + Coenzyme A + Hexadecanoate (n-C16:0) => AMP + Palmitoyl-CoA (n-C16:0CoA) + Diphosphate  (cytosol)
   Genes: U5K_RS09375 or U5K_RS07390 or U5K_RS07135

76. Fatty-Acid- Coenzyme A Ligase (Hexadecenoate)
   ATP + Coenzyme A + Hexadecenoate (n-C16:1) <=> AMP + Hexadecenoyl-CoA (n-C16:1CoA) + Diphosphate  (cytosol)
   Genes: U5K_RS07135 or U5K_RS09375 or U5K_RS07390
   MetaNetX MNXR99156

77. C180 Fatty Acid Activation, EC 6.2.1.3
   ATP + Coenzyme A + octadecanoate (n-C18:0) => AMP + Diphosphate + Stearoyl-CoA (n-C18:0CoA)  (cytosol)
   Genes: U5K_RS07135 or U5K_RS09375 or U5K_RS07390

78. C181 Fatty Acid Activation, EC 6.2.1.3
   ATP + Coenzyme A + octadecenoate (n-C18:1) => AMP + Octadecenoyl-CoA (n-C18:1CoA) + Diphosphate  (cytosol)
   Genes: U5K_RS09375 or U5K_RS07390 or U5K_RS07135

79. fatty-acid--CoA ligase (ANTEISO15), EC 6.2.1.3
   ATP + Coenzyme A + Fatty acid (Anteiso-C15:0) <=> fa4coa,Anteiso-C15:0 CoA Anteisopentadecanoyl-CoA + AMP + Diphosphate  (cytosol)
   Genes: U5K_RS09375 or U5K_RS07390 or U5K_RS07135
   MetaNetX MNXR27602

80. fatty-acid--CoA ligase (ANTEISO17), EC 6.2.1.3
   ATP + Coenzyme A + Fatty acid (Anteiso-C17:0) <=> fa12coa,Anteiso-C17:0 CoA Anteisoheptadecanoyl-CoA + AMP + Diphosphate  (cytosol)
   Genes: U5K_RS07135 or U5K_RS09375 or U5K_RS07390
   MetaNetX MNXR27605

81. fatty-acid--CoA ligase (ISO14), EC 6.2.1.3
   ATP + Coenzyme A + Fatty acid (Iso-C14:0) <=> AMP + fa1coa,Iso-C14:0 CoA Isotetradecanoyl-CoA + Diphosphate  (cytosol)
   Genes: U5K_RS09375 or U5K_RS07390 or U5K_RS07135
   MetaNetX MNXR27601

82. fatty-acid--CoA ligase (ISO15), EC 6.2.1.3
   ATP + Coenzyme A + Fatty acid (Iso-C15:0) <=> AMP + fa3coa,Iso-C15:0 CoA Isopentadecanoyl-CoA + Diphosphate  (cytosol)
   Genes: U5K_RS09375 or U5K_RS07390 or U5K_RS07135
   MetaNetX MNXR27603

83. fatty-acid--CoA ligase (ISO16), EC 6.2.1.3
   ATP + Coenzyme A + Fatty acid (iso-C16:0) <=> AMP + fa6coa,Iso-C16:0 CoA Isohexadecanoyl-CoA + Diphosphate  (cytosol)
   Genes: U5K_RS09375 or U5K_RS07390 or U5K_RS07135
   MetaNetX MNXR27604

84. fatty-acid--CoA ligase (ISO17), EC 6.2.1.3
   ATP + Coenzyme A + Fatty acid (Iso-C17:0) <=> AMP + fa11coa, Iso-C17:0 CoA Isoheptadecanoyl-CoA + Diphosphate  (cytosol)
   Genes: U5K_RS07135 or U5K_RS09375 or U5K_RS07390
   MetaNetX MNXR27606

85. 3-hydroxyacyl-CoA dehydrogenase (acetoacetyl-CoA), EC 1.1.1.35
   Acetoacetyl-CoA + proton + Nicotinamide adenine dinucleotide - reduced <=> (S)-3-hydroxybutanoyl-CoA(4-) + Nicotinamide adenine dinucleotide  (cytosol)
   Genes: (U5K_RS07380 or U5K_RS04320) and U5K_RS07380
   MetaNetX MNXR2899

86. 3-hydroxyacyl-CoA dehydrogenase (3-oxohexanoyl-CoA), EC 1.1.1.35
   3-Oxohexanoyl-CoA + proton + Nicotinamide adenine dinucleotide - reduced <=> (S)-3-Hydroxyhexanoyl-CoA + Nicotinamide adenine dinucleotide  (cytosol)
   Genes: (U5K_RS04320 or U5K_RS07380) and U5K_RS07380
   MetaNetX MNXR2901

87. 3-hydroxyacyl-CoA dehydrogenase (3-oxooctanoyl-CoA), EC 1.1.1.35
   3-Oxooctanoyl-CoA + proton + Nicotinamide adenine dinucleotide - reduced <=> (S)-3-Hydroxyoctanoyl-CoA + Nicotinamide adenine dinucleotide  (cytosol)
   Genes: (U5K_RS04320 or U5K_RS07380) and U5K_RS07380
   MetaNetX MNXR2902

88. 3-hydroxyacyl-CoA dehydrogenase (3-oxodecanoyl-CoA), EC 1.1.1.35
   3-Oxodecanoyl-CoA + proton + Nicotinamide adenine dinucleotide - reduced <=> (S)-3-Hydroxydecanoyl-CoA + Nicotinamide adenine dinucleotide  (cytosol)
   Genes: (U5K_RS04320 or U5K_RS07380) and U5K_RS07380
   MetaNetX MNXR2903

89. 3-hydroxyacyl-CoA dehydrogenase (3-oxododecanoyl-CoA), EC 1.1.1.35
   3-Oxododecanoyl-CoA + proton + Nicotinamide adenine dinucleotide - reduced <=> (S)-3-Hydroxydodecanoyl-CoA + Nicotinamide adenine dinucleotide  (cytosol)
   Genes: U5K_RS07380 and (U5K_RS04320 or U5K_RS07380)
   MetaNetX MNXR2904

90. 3-hydroxyacyl-CoA dehydrogenase (3-oxotetradecanoyl-CoA), EC 1.1.1.35
   3-Oxotetradecanoyl-CoA + proton + Nicotinamide adenine dinucleotide - reduced <=> (S)-3-Hydroxytetradecanoyl-CoA + Nicotinamide adenine dinucleotide  (cytosol)
   Genes: U5K_RS07380 and (U5K_RS04320 or U5K_RS07380)
   MetaNetX MNXR2905

91. 3-hydroxyacyl-CoA dehydrogenase (3-oxohexadecanoyl-CoA), EC 1.1.1.35
   3-oxopalmitoyl-CoA(4-) + proton + Nicotinamide adenine dinucleotide - reduced <=> (S)-3-Hydroxyhexadecanoyl-CoA + Nicotinamide adenine dinucleotide  (cytosol)
   Genes: (U5K_RS04320 or U5K_RS07380) and U5K_RS07380
   MetaNetX MNXR2906

92. 3-hydroxyadipyl-CoA dehydrogenase (NADH), EC 1.1.1.35
   (3S)-3-Hydroxyadipyl-CoA + Nicotinamide adenine dinucleotide => proton + Nicotinamide adenine dinucleotide - reduced + 3-Oxoadipyl-CoA  (cytosol)
   Genes: U5K_RS07380 and (U5K_RS07380 or U5K_RS04320)
   MetaNetX MNXR60328

93. beta-ketoacyl-ACP synthase, EC 2.3.1.41
   Acetyl-ACP + proton + Malonyl-[acyl-carrier protein] => acyl carrier protein + Acetoacetyl-ACP + Carbon dioxide  (cytosol)
   Genes: U5K_RS11220 and U5K_RS11225
   MetaNetX MNXR83172

94. 3-oxoacyl-[acyl-carrier-protein] reductase (n-C4:0), EC 1.1.1.100
   Acetoacetyl-ACP + proton + Nicotinamide adenine dinucleotide phosphate - reduced <=> (3R)-3-Hydroxyacyl-[acyl-carrier protein] + Nicotinamide adenine dinucleotide phosphate  (cytosol)
   Genes: U5K_RS12855
   MetaNetX MNXR74285

95. 3-hydroxyacyl-[acyl-carrier-protein] dehydratase (n-C4:0), EC 4.2.1.59
   (3R)-3-Hydroxyacyl-[acyl-carrier protein] => But-2-enoyl-[acyl-carrier protein] + Water  (cytosol)
   MetaNetX MNXR71008

96. enoyl-[acyl-carrier-protein] reductase (NADH) (n-C4:0), EC 1.3.1.9
   But-2-enoyl-[acyl-carrier protein] + proton + Nicotinamide adenine dinucleotide - reduced => Butyryl-ACP (n-C4:0ACP) + Nicotinamide adenine dinucleotide  (cytosol)
   Genes: U5K_RS11355

97. 3-oxoacyl-[acyl-carrier-protein] synthase (n-C6:0), EC 2.3.1.41
   Butyryl-ACP (n-C4:0ACP) + proton + Malonyl-[acyl-carrier protein] => 3-Oxohexanoyl-[acyl-carrier protein] + acyl carrier protein + Carbon dioxide  (cytosol)
   Genes: U5K_RS11220 and U5K_RS11225
   MetaNetX MNXR81385

98. 3-oxoacyl-[acyl-carrier-protein] reductase (n-C6:0), EC 1.1.1.100
   3-Oxohexanoyl-[acyl-carrier protein] + proton + Nicotinamide adenine dinucleotide phosphate - reduced <=> (R)-3-Hydroxyhexanoyl-[acyl-carrier protein] + Nicotinamide adenine dinucleotide phosphate  (cytosol)
   Genes: U5K_RS12855
   MetaNetX MNXR68190

99. 3-hydroxyacyl-[acyl-carrier-protein] dehydratase (n-C6:0), EC 4.2.1.59
   (R)-3-Hydroxyhexanoyl-[acyl-carrier protein] => Water + trans-Hex-2-enoyl-[acyl-carrier protein]  (cytosol)
   MetaNetX MNXR68177

100. enoyl-[acyl-carrier-protein] reductase (NADH) (n-C6:0), EC 1.3.1.9
   proton + Nicotinamide adenine dinucleotide - reduced + trans-Hex-2-enoyl-[acyl-carrier protein] => Hexanoyl-ACP (n-C6:0ACP) + Nicotinamide adenine dinucleotide  (cytosol)
   Genes: U5K_RS11355
   MetaNetX MNXR68780

101. 3-oxoacyl-[acyl-carrier-protein] synthase (n-C8:0), EC 2.3.1.41
   proton + Hexanoyl-ACP (n-C6:0ACP) + Malonyl-[acyl-carrier protein] => 3-Oxooctanoyl-[acyl-carrier protein] + acyl carrier protein + Carbon dioxide  (cytosol)
   Genes: U5K_RS11225 and U5K_RS11220
   MetaNetX MNXR81386

102. 3-oxoacyl-[acyl-carrier-protein] reductase (n-C8:0), EC 1.1.1.100
   3-Oxooctanoyl-[acyl-carrier protein] + proton + Nicotinamide adenine dinucleotide phosphate - reduced <=> (R)-3-Hydroxyoctanoyl-[acyl-carrier protein] + Nicotinamide adenine dinucleotide phosphate  (cytosol)
   Genes: U5K_RS12855
   MetaNetX MNXR68191

103. 3-hydroxyacyl-[acyl-carrier-protein] dehydratase (n-C8:0), EC 4.2.1.59
   (R)-3-Hydroxyoctanoyl-[acyl-carrier protein] => Water + trans-Oct-2-enoyl-[acyl-carrier protein]  (cytosol)
   MetaNetX MNXR68178

104. enoyl-[acyl-carrier-protein] reductase (NADH) (n-C8:0), EC 1.3.1.9
   proton + Nicotinamide adenine dinucleotide - reduced + trans-Oct-2-enoyl-[acyl-carrier protein] => Nicotinamide adenine dinucleotide + Octanoyl-ACP (n-C8:0ACP)  (cytosol)
   Genes: U5K_RS11355
   MetaNetX MNXR68782

105. 3-oxoacyl-[acyl-carrier-protein] synthase (n-C10:0), EC 2.3.1.41
   proton + Malonyl-[acyl-carrier protein] + Octanoyl-ACP (n-C8:0ACP) => 3-Oxodecanoyl-[acyl-carrier protein] + acyl carrier protein + Carbon dioxide  (cytosol)
   Genes: U5K_RS11220 and U5K_RS11225
   MetaNetX MNXR81380

106. 3-oxoacyl-[acyl-carrier-protein] reductase (n-C10:0), EC 1.1.1.100
   3-Oxodecanoyl-[acyl-carrier protein] + proton + Nicotinamide adenine dinucleotide phosphate - reduced <=> (R)-3-Hydroxydecanoyl-[acyl-carrier protein] + Nicotinamide adenine dinucleotide phosphate  (cytosol)
   Genes: U5K_RS12855
   MetaNetX MNXR68183

107. 3-hydroxyacyl-[acyl-carrier-protein] dehydratase (n-C10:0), EC 4.2.1.59
   (R)-3-Hydroxydecanoyl-[acyl-carrier protein] => Water + trans-Dec-2-enoyl-[acyl-carrier protein]  (cytosol)
   MetaNetX MNXR68167

108. enoyl-[acyl-carrier-protein] reductase (NADH) (n-C10:0), EC 1.3.1.9
   proton + Nicotinamide adenine dinucleotide - reduced + trans-Dec-2-enoyl-[acyl-carrier protein] => Decanoyl-ACP (n-C10:0ACP) + Nicotinamide adenine dinucleotide  (cytosol)
   Genes: U5K_RS11355
   MetaNetX MNXR68768

109. 3-oxoacyl-[acyl-carrier-protein] synthase (n-C12:0), EC 2.3.1.41
   Decanoyl-ACP (n-C10:0ACP) + proton + Malonyl-[acyl-carrier protein] => 3-Oxododecanoyl-[acyl-carrier protein] + acyl carrier protein + Carbon dioxide  (cytosol)
   Genes: U5K_RS11220 and U5K_RS11225
   MetaNetX MNXR81381

110. 3-oxoacyl-[acyl-carrier-protein] reductase (n-C12:0), EC 1.1.1.100
   3-Oxododecanoyl-[acyl-carrier protein] + proton + Nicotinamide adenine dinucleotide phosphate - reduced <=> (R)-3-Hydroxydodecanoyl-[acyl-carrier protein] + Nicotinamide adenine dinucleotide phosphate  (cytosol)
   Genes: U5K_RS12855
   MetaNetX MNXR68184

111. 3-hydroxyacyl-[acyl-carrier-protein] dehydratase (n-C12:0), EC 4.2.1.59
   (R)-3-Hydroxydodecanoyl-[acyl-carrier protein] => Water + trans-Dodec-2-enoyl-[acyl-carrier protein]  (cytosol)
   MetaNetX MNXR68168

112. enoyl-[acyl-carrier-protein] reductase (NADH) (n-C12:0), EC 1.3.1.9
   proton + Nicotinamide adenine dinucleotide - reduced + trans-Dodec-2-enoyl-[acyl-carrier protein] => Dodecanoyl-ACP (n-C12:0ACP) + Nicotinamide adenine dinucleotide  (cytosol)
   Genes: U5K_RS11355
   MetaNetX MNXR68770

113. 3-oxoacyl-[acyl-carrier-protein] synthase (n-C14:0), EC 2.3.1.41
   Dodecanoyl-ACP (n-C12:0ACP) + proton + Malonyl-[acyl-carrier protein] => 3-Oxotetradecanoyl-[acyl-carrier protein] + acyl carrier protein + Carbon dioxide  (cytosol)
   Genes: U5K_RS11220 and U5K_RS11225
   MetaNetX MNXR81382

114. 3-oxoacyl-[acyl-carrier-protein] reductase (n-C14:0), EC 1.1.1.100
   3-Oxotetradecanoyl-[acyl-carrier protein] + proton + Nicotinamide adenine dinucleotide phosphate - reduced <=> (R)-3-Hydroxytetradecanoyl-[acyl-carrier protein] + Nicotinamide adenine dinucleotide phosphate  (cytosol)
   Genes: U5K_RS12855
   MetaNetX MNXR68185

115. 3-hydroxyacyl-[acyl-carrier-protein] dehydratase (n-C14:0), EC 4.2.1.59
   (R)-3-Hydroxytetradecanoyl-[acyl-carrier protein] => Water + trans-Tetradec-2-enoyl-[acyl-carrier protein]  (cytosol)
   MetaNetX MNXR68170

116. enoyl-[acyl-carrier-protein] reductase (NADH) (n-C14:0), EC 1.3.1.9
   proton + Nicotinamide adenine dinucleotide - reduced + trans-Tetradec-2-enoyl-[acyl-carrier protein] => Myristoyl-ACP (n-C14:0ACP) + Nicotinamide adenine dinucleotide  (cytosol)
   Genes: U5K_RS11355
   MetaNetX MNXR68773

117. 3-oxoacyl-[acyl-carrier-protein] synthase (n-C16:0), EC 2.3.1.41
   proton + Malonyl-[acyl-carrier protein] + Myristoyl-ACP (n-C14:0ACP) => 3-Oxohexadecanoyl-[acyl-carrier protein] + acyl carrier protein + Carbon dioxide  (cytosol)
   Genes: U5K_RS11225 and U5K_RS11220
   MetaNetX MNXR81383

118. 3-oxoacyl-[acyl-carrier-protein] reductase (n-C16:0), EC 1.1.1.100
   3-Oxohexadecanoyl-[acyl-carrier protein] + proton + Nicotinamide adenine dinucleotide phosphate - reduced <=> R-3-hydroxypalmitoyl-[acyl-carrier protein] + Nicotinamide adenine dinucleotide phosphate  (cytosol)
   Genes: U5K_RS12855
   MetaNetX MNXR68186

119. 3-hydroxyacyl-[acyl-carrier-protein] dehydratase (n-C16:0), EC 4.2.1.59
   R-3-hydroxypalmitoyl-[acyl-carrier protein] => Water + trans-Hexadec-2-enoyl-[acyl-carrier protein]  (cytosol)
   MetaNetX MNXR68172

120. enoyl-[acyl-carrier-protein] reductase (NADH) (n-C16:0), EC 1.3.1.9
   proton + Nicotinamide adenine dinucleotide - reduced + trans-Hexadec-2-enoyl-[acyl-carrier protein] => Nicotinamide adenine dinucleotide + Palmitoyl-ACP (n-C16:0ACP)  (cytosol)
   Genes: U5K_RS11355
   MetaNetX MNXR74372

121. 3-oxoacyl-[acyl-carrier-protein] synthase (n-C18:0), EC 2.3.1.41
   proton + Malonyl-[acyl-carrier protein] + Palmitoyl-ACP (n-C16:0ACP) => 3-Oxooctadecanoyl-[acyl-carrier protein] + acyl carrier protein + Carbon dioxide  (cytosol)
   Genes: U5K_RS11225 and U5K_RS11220
   MetaNetX MNXR79893

122. 3-oxoacyl-[acyl-carrier-protein] reductase (n-C18:0), EC 1.1.1.100
   3-Oxooctadecanoyl-[acyl-carrier protein] + proton + Nicotinamide adenine dinucleotide phosphate - reduced <=> (R)-3-Hydroxyoctadecanoyl-[acyl-carrier protein] + Nicotinamide adenine dinucleotide phosphate  (cytosol)
   Genes: U5K_RS12855
   MetaNetX MNXR27735

123. 3-hydroxyacyl-[acyl-carrier-protein] dehydratase (n-C18:0), EC 4.2.1.59
   (R)-3-Hydroxyoctadecanoyl-[acyl-carrier protein] => Water + trans-octadec-2-enoyl-[acyl-carrier protein]  (cytosol)
   MetaNetX MNXR27736

124. enoyl-[acyl-carrier-protein] reductase (NADH) (n-C18:0), EC 1.3.1.9
   proton + Nicotinamide adenine dinucleotide - reduced + trans-octadec-2-enoyl-[acyl-carrier protein] => Nicotinamide adenine dinucleotide + Octadecanoyl-ACP (n-C18:0ACP)  (cytosol)
   Genes: U5K_RS11355
   MetaNetX MNXR27738

Subsystem: Fatty acid synthesis